Pathway: C5-Branched dibasic acid metabolism - Lysinibacillus sp. Ag94
KEGG pathway lyq00660
Organism: Lysinibacillus sp. Ag94 (Prokaryotes > Bacteria > Bacilli > Lysinibacillus)
Derived from the reference map by orthology, which does not show that the pathway is active here.
Only part of this genome's gene assignments is listed here.
Class: Metabolism > Carbohydrate metabolism

## Isoleucine biosynthesis, pyruvate => 2-oxobutanoate (module M00535, partly present)
(1) Pyruvate => (R)-2-Methylmalate. Reaction R07399.
(2) (R)-2-Methylmalate <=> 2-Methylmaleate. (R)-2-Methylmalate <=> 2-Methylmaleate + H2O (R03896, EC 4.2.1.35). Catalysed by 3-isopropylmalate/(R)-2-methylmalate dehydratase large subunit: leuC (MY533_12740); 3-isopropylmalate/(R)-2-methylmalate dehydratase small subunit: leuD (MY533_12735).
(3) 2-Methylmaleate <=> D-erythro-3-Methylmalate. 2-Methylmaleate + H2O <=> D-erythro-3-Methylmalate (R03898, EC 4.2.1.35). Catalysed by 3-isopropylmalate/(R)-2-methylmalate dehydratase large subunit: leuC; 3-isopropylmalate/(R)-2-methylmalate dehydratase small subunit: leuD.
(4) D-erythro-3-Methylmalate <=> 2-Oxobutanoate. 2-Oxobutanoate + CO2 + NADH + H+ <=> D-erythro-3-Methylmalate + NAD+ (R00994, EC 1.1.1.85). Catalysed by 3-isopropylmalate dehydrogenase: leuB (MY533_12745).

## Further reactions
  Pyruvate => (S)-2-Acetolactate. (S)-2-Acetolactate + CO2 <=> 2 Pyruvate (R00226, EC 2.2.1.6). Catalysed by acetolactate synthase I/II/III large subunit: ilvB (MY533_12765); acetolactate synthase I/III small subunit: ilvN (MY533_12760).
  L-threo-3-Methylaspartate <=> L-Glutamate (R00262, EC 5.4.99.1). Catalysed by methylaspartate mutase sigma subunit: glmS (MY533_04720).
  Itaconate <=> Itaconyl-CoA. ATP + Itaconate + CoA <=> ADP + Orthophosphate + Itaconyl-CoA (R02404, EC 6.2.1.5). Catalysed by succinyl-CoA synthetase alpha subunit: sucD (MY533_04395); succinyl-CoA synthetase beta subunit: sucC (MY533_04390).
